One subsystem of Clostridium_innocuum_HFG2 (aitorres2/Analysis-of-Metabolic-Interactions-in-a-Synthetic-Consortium-Including-Butyrogenic-Gut-Microbes), a genome-scale metabolic model of [Clostridium] innocuum: 42 reactions and 4 genes.

- CoA + 3-Oxoadipyl-CoA → Acetyl-CoA + Succinyl-CoA in the cytosol. Succinyl-CoA:acetyl-CoA C-acyltransferase (EC 2.3.1.9, 2.3.1.16), encoded by contig_5_40512_41693 or contig_5_39095_40291.
- NAD + (S)-3-Hydroxybutyryl-CoA ⇌ H+ + NADH + Acetoacetyl-CoA in the cytosol. (S)-3-Hydroxybutanoyl-CoA:NAD+ oxidoreductase (EC 1.1.1.35), encoded by contig_5_35675_34839.
- 3-Hydroxypropanoyl-CoA ⇌ H2O + Acrylyl-CoA in the cytosol. 3-Hydroxypropionyl-CoA hydro-lyase (EC 4.2.1.116), encoded by contig_5_34738_33959.
- 3-Hydroxyisovaleryl-CoA ⇌ H2O + H+ + Dimethylacryloyl-CoA in the cytosol. 3-Hydroxyisopentyl-CoA hydro-lyase (EC 4.2.1.17), encoded by contig_5_34738_33959.
- (S)-3-Hydroxydodecanoyl-CoA ⇌ H2O + (2E)-Dodecenoyl-CoA in the cytosol. (S)-3-Hydroxydodecanoyl-CoA hydro-lyase (EC 4.2.1.17), encoded by contig_5_34738_33959.
- 2-methyl-3-hydroxy-butyryl-CoA ⇌ H2O + Tiglyl-CoA in the cytosol. (2S,3S)-3-Hydroxy-2-methylbutanoyl-CoA hydro-liase (EC 4.2.1.17), encoded by contig_5_34738_33959.
- H2O + H+ + Tiglyl-CoA ⇌ 3-Hydroxy-2-methyl-butyryl-CoA in the cytosol. Enoyl-CoA-hydratase-1 (EC 4.2.1.17), encoded by contig_5_34738_33959.
- H2O + Methacrylyl-CoA ⇌ (S)-3-Hydroxyisobutyryl-CoA in the cytosol. (S)-3-Hydroxyisobutyryl-CoA hydro-lyase (EC 4.2.1.17), encoded by contig_5_34738_33959.
- NAD + (S)-3-Hydroxyhexadecanoyl-CoA ⇌ H+ + NADH + 3-Oxopalmitoyl-CoA in the cytosol. (S)-3-Hydroxyhexadecanoyl-CoA:NAD+ oxidoreductase (EC 1.1.1.35), encoded by contig_5_35675_34839.
- (S)-3-Hydroxyhexadecanoyl-CoA ⇌ H2O + (2E)-Hexadecenoyl-CoA in the cytosol. (S)-3-Hydroxyhexadecanoyl-CoA hydro-lyase (EC 4.2.1.17), encoded by contig_5_34738_33959.
- NAD + (S)-3-Hydroxydodecanoyl-CoA ⇌ H+ + NADH + 3-Oxododecanoyl-CoA in the cytosol. (S)-3-Hydroxydodecanoyl-CoA:NAD+ oxidoreductase (EC 1.1.1.35), encoded by contig_5_35675_34839.
- NAD + (S)-Hydroxydecanoyl-CoA ⇌ H+ + NADH + 3-Oxodecanoyl-CoA in the cytosol. (S)-Hydroxydecanoyl-CoA:NAD+ oxidoreductase (EC 1.1.1.35), encoded by contig_5_35675_34839.
- (S)-Hydroxydecanoyl-CoA ⇌ H2O + (2E)-Decenoyl-CoA in the cytosol. (S)-Hydroxydecanoyl-CoA hydro-lyase (EC 4.2.1.17), encoded by contig_5_34738_33959.
- NAD + (S)-Hydroxyoctanoyl-CoA ⇌ H+ + NADH + 3-Oxooctanoyl-CoA in the cytosol. (S)-Hydroxyoctanoyl-CoA:NAD+ oxidoreductase (EC 1.1.1.35), encoded by contig_5_35675_34839.
- (S)-Hydroxyoctanoyl-CoA ⇌ H2O + (2E)-Octenoyl-CoA in the cytosol. (S)-Hydroxyoctanoyl-CoA hydro-lyase (EC 4.2.1.17), encoded by contig_5_34738_33959.
- NAD + (S)-Hydroxyhexanoyl-CoA ⇌ H+ + NADH + 3-Oxohexanoyl-CoA in the cytosol. (S)-Hydroxyhexanoyl-CoA:NAD+ oxidoreductase (EC 1.1.1.35), encoded by contig_5_35675_34839.
- (S)-Hydroxyhexanoyl-CoA ⇌ H2O + (2E)-Hexenoyl-CoA in the cytosol. (S)-Hydroxyhexanoyl-CoA hydro-lyase (EC 4.2.1.17), encoded by contig_5_34738_33959.
- NAD + 3alpha,7alpha,24-Trihydroxy-5beta-cholestanoyl-CoA ⇌ H+ + NADH + 3alpha,7alpha-Dihydroxy-5beta-24-oxocholestanoyl-CoA in the cytosol. 3alpha,7alpha,24-trihydroxy-5beta-cholestanoyl-CoA:NAD+ oxidoreductase (EC 1.1.1.35), encoded by contig_5_35675_34839.
- NAD + 3alpha,7alpha,12alpha,24-Tetrahydroxy-5beta-cholestanoyl-CoA ⇌ H+ + NADH + 3alpha,7alpha,12alpha-Trihydroxy-5beta-24-oxocholestanoyl-CoA in the cytosol. 3alpha,7alpha,12alpha,24-tetrahydroxy-5beta-cholestanoyl-CoA:NAD+ oxidoreductase (EC 1.1.1.35), encoded by contig_5_35675_34839.
- NAD + (24R,25R)-3alpha,7alpha,12alpha,24-Tetrahydroxy-5beta-cholestan-26- oyl-CoA ⇌ H+ + NADH + 3alpha,7alpha,12alpha-Trihydroxy-5beta-24-oxocholestanoyl-CoA in the cytosol. 3alpha,7alpha,12alpha,24-tetrahydroxy-5beta-cholestanoyl-CoA:NAD+ oxidoreductase (EC 1.1.1.35), encoded by contig_5_35675_34839.
- NAD + (Hydroxymethylphenyl)succinyl-CoA ⇌ H+ + NADH + Benzoylsuccinyl-CoA in the cytosol. (3S)-3-Hydroxyacyl-CoA:NAD+ oxidoreductase (EC 1.1.1.35), encoded by contig_5_35675_34839.
- H2O + cis-2-Methyl-5-isopropylhexa-2,5-dienoyl-CoA ⇌ 3-Hydroxy-2,6-dimethyl-5-methylene-heptanoyl-CoA in the cytosol. cis-2-Methyl-5-isopropylhexa-2,5-dienoyl-CoA hydro-lyase (EC 4.2.1.17), encoded by contig_5_34738_33959.
- H2O + trans-2-Methyl-5-isopropylhexa-2,5-dienoyl-CoA ⇌ 3-Hydroxy-2,6-dimethyl-5-methylene-heptanoyl-CoA in the cytosol. trans-2-Methyl-5-isopropylhexa-2,5-dienoyl-CoA hydro-lyase (EC 4.2.1.17), encoded by contig_5_34738_33959.
- H+ + NADH + 3-Oxoadipyl-CoA → NAD + (3S)-3-Hydroxyadipyl-CoA in the cytosol. (S)-3-hydroxyacyl-CoA:NAD+ oxidoreductase (EC 1.1.1.35), encoded by contig_5_35675_34839.
- H2O + 5-Carboxy-2-pentenoyl-CoA ⇌ H+ + (3S)-3-Hydroxyadipyl-CoA in the cytosol. (3S)-3-hydroxyacyl-CoA hydro-lyase (EC 4.2.1.17), encoded by contig_5_34738_33959.
- NAD + (S)-3-Hydroxyacyl-CoA ⇌ H+ + NADH + 3-Oxoacyl-CoA in the cytosol. (3S)-3-Hydroxyacyl-CoA:NAD+ oxidoreductase (EC 1.1.1.35), encoded by contig_5_35675_34839.
- (S)-3-Hydroxyacyl-CoA ⇌ H2O + trans-2-Enoyl-CoA in the cytosol. (3S)-3-Hydroxyacyl-CoA hydro-lyase (EC 4.2.1.17), encoded by contig_5_34738_33959.
- (R)-3-Hydroxyacyl-CoA ⇌ H2O + cis-2,3-Dehydroacyl-CoA in the cytosol. (3R)-3-Hydroxyacyl-CoA hydro-lyase (EC 4.2.1.17), encoded by contig_5_34738_33959.
- H+ + NADH + 3-Oxotetradecanoyl-CoA → NAD + (S)-3-Hydroxytetradecanoyl-CoA in the cytosol. (S)-3-Hydroxytetradecanoyl-CoA:NAD+ oxidoreductase (EC 1.1.1.35), encoded by contig_5_35675_34839.
- (S)-3-Hydroxytetradecanoyl-CoA ⇌ H2O + (2E)-Tetradecenoyl-CoA in the cytosol. (S)-3-Hydroxytetradecanoyl-CoA hydro-lyase (EC 4.2.1.17), encoded by contig_5_34738_33959.
- 3-Hydroxy-OPC8-CoA ⇌ H2O + trans-2-Enoyl-OPC8-CoA in the cytosol. rxn07679 (EC 4.2.1.17), encoded by contig_5_34738_33959.
- NAD + 3-Hydroxy-OPC8-CoA ⇌ H+ + NADH + 3-Oxo-OPC8-CoA in the cytosol. rxn07680 (EC 1.1.1.35), encoded by contig_5_35675_34839.
- 3-Hydroxy-OPC6-CoA ⇌ H2O + trans-2-Enoyl-OPC6-CoA in the cytosol. rxn07683 (EC 4.2.1.17), encoded by contig_5_34738_33959.
- NAD + 3-Hydroxy-OPC6-CoA ⇌ H+ + NADH + 3-Oxo-OPC6-CoA in the cytosol. rxn07684 (EC 1.1.1.35), encoded by contig_5_35675_34839.
- 3-Hydroxy-OPC4-CoA ⇌ H2O + trans-2-Enoyl-OPC4-CoA in the cytosol. rxn07687 (EC 4.2.1.17), encoded by contig_5_34738_33959.
- NAD + 3-Hydroxy-OPC4-CoA ⇌ H+ + NADH + 3-Oxo-OPC4-CoA in the cytosol. rxn07688 (EC 1.1.1.35), encoded by contig_5_35675_34839.
- H2O + (2E)-5-Methylhexa-2,4-dienoyl-CoA ⇌ 3-Hydroxy-5-methylhex-4-enoyl-CoA in the cytosol. 3-hydroxy-5-methylhex-4-enoyl-CoA hydro-lyase (EC 4.2.1.17), encoded by contig_5_34738_33959.
- NAD + 3-Hydroxy-5-methylhex-4-enoyl-CoA ⇌ H+ + NADH + 5-Methyl-3-oxo-4-hexenoyl-CoA in the cytosol. 3-hydroxy-5-methylhex-4-enoyl-CoA:NAD+ oxidoreductase (EC 1.1.1.35), encoded by contig_5_35675_34839.
- (S)-3-Hydroxyoctadecanoyl-CoA ⇌ H2O + (2E)-Octadecenoyl-CoA in the cytosol. 3-hydroxyacyl-CoA dehydratase (3-hydroxyoctadecanoyl-CoA) (EC 4.2.1.17), encoded by contig_5_34738_33959.
- NAD + (S)-3-Hydroxyoctadecanoyl-CoA → H+ + NADH + 3-Oxostearoyl-CoA in the cytosol. 3-hydroxyacyl-CoA dehydrogenase (3-oxooctadecanoyl-CoA) (EC 1.1.1.35), encoded by contig_5_35675_34839.
- H2O + H+ + Methacrylyl-CoA ⇌ 3-Hydroxyisobutyryl-CoA in the cytosol. Enoyl-CoA hydratase (EC 4.2.1.17), encoded by contig_5_34738_33959.
- NAD + (2R)-3-hydroxy-2-methylpropanoate ⇌ H+ + NADH + (2S)-2-methyl-3-oxopropanoate in the cytosol. 3-Hydroxy-2-methylpropanoate:NAD+ oxidoreductase (EC 1.1.1.35), encoded by contig_5_35675_34839.

Genes: contig_5_40512_41693, contig_5_39095_40291, contig_5_35675_34839, contig_5_34738_33959

Subsystem: phenylacetate degradation I (aerobic)